# Degradation of aromatic compounds - Thalassolituus oleivorans MIL-1
KEGG pathway tol01220
Organism: Thalassolituus oleivorans MIL-1 (Prokaryotes > Bacteria > other Gammaproteobacteria > Thalassolituus)
Projected from a reference pathway through KEGG orthologs, so not all of it need apply to this organism.
Class: Pathway map

[Reactions]
  Phenol => 4-Hydroxybenzoate. 4-Hydroxybenzoate <=> Phenol + CO2 (R01238, EC 4.1.1.61). Catalysed by flavin prenyltransferase: TOL_0669.
  1-Hydroxymethylnaphthalene => 1-Naphthaldehyde. 1-Hydroxymethylnaphthalene + NAD+ <=> 1-Naphthaldehyde + NADH + H+ (R06917, EC 1.1.1.1). Catalysed by S-(hydroxymethyl)glutathione dehydrogenase / alcohol dehydrogenase: TOL_3015.
  (2-Naphthyl)methanol => 2-Naphthaldehyde. (2-Naphthyl)methanol + NAD+ <=> 2-Naphthaldehyde + NADH + H+ (R06927, EC 1.1.1.1). Catalysed by S-(hydroxymethyl)glutathione dehydrogenase / alcohol dehydrogenase: TOL_3015.
